Fatty acid biosynthesis in Homo sapiens
Subsystem of blankName (saracardoso/Metabolic_Models), a genome-scale metabolic model of Homo sapiens. It holds 62 reactions and 22 genes.

reaction | equation | compartment | EC | gene rule | PMID
MAR00709 | H2O + palmitoyl-CoA -> CoA + H+ + palmitate | peroxisome | 3.1.2.2, 3.1.2.22 | ACOT7 or ACOT2 or PPT1 or BAAT or ACOT4 or ACOT1 or ACOT6 or PPT2 or EGFL8 | 10092594, 6151837 Closed in the default model.
MAR02172 | dodecanoyl-[ACP] + H2O -> [ACP] + H+ + lauric acid | cytosol | 3.1.2.14, 3.1.2.21 | OLAH or FASN | - Closed in the default model.
MAR02150 | [ACP] + acetyl-CoA -> acetyl-[ACP] + CoA | cytosol | 2.3.1.85 | FASN | 11750882, 4452359, 6137188, 7567999, 7834997, 8962082
MAR02151 | [ACP] + malonyl-CoA -> CoA + malonyl-[ACP] | cytosol | 2.3.1.85, 2.3.1.39 | MCAT or FASN | 11750882, 12882974, 4452359, 6137188, 7567999, 7834997, 8962082
MAR02322: 3-Oxoacyl-Acp Synthase, Mitochondrial Polyunsaturated Fatty Acid Biosynthesis | H+ + hexadecanoyl-[ACP] + malonyl-[ACP] -> [ACP] + CO2 + 3-Oxostearoyl-ACP | cytosol | 2.3.1.85 | OXSM | 11750882, 4452359, 6137188, 7567999, 7834997, 8962082
MAR02323: Fatty Acid Synthase Polyunsaturated Fatty Acid Biosynthesis | H+ + NADPH + 3-Oxostearoyl-ACP -> NADP+ + 3-Hydroxystearoyl-ACP | cytosol | 2.3.1.85 | FASN | 11750882, 4452359, 6137188, 7567999, 7834997, 8962082
MAR02325: Fatty Acid Synthase Polyunsaturated Fatty Acid Biosynthesis | 3-Hydroxystearoyl-ACP -> H2O + (2E)-Octadecenoyl-ACP | cytosol | 2.3.1.85 | FASN | 7567999
MAR02327: Fatty Acid Synthase Polyunsaturated Fatty Acid Biosynthesis | H+ + NADPH + (2E)-Octadecenoyl-ACP -> NADP+ + Stearoyl-ACP | cytosol | 2.3.1.85 | FASN | 7567999
MAR02329: Oleoyl-Acp Hydrolase | H2O + Stearoyl-ACP -> [ACP] + H+ + stearate | cytosol | 2.3.1.85 | OLAH | 7567999
MAR02177 | H2O + tetradecanoyl-[ACP] -> [ACP] + H+ + myristic acid | cytosol | 3.1.2.14, 2.3.1.85 | OLAH or FASN | - Closed in the default model.
MAR02182 | H2O + hexadecanoyl-[ACP] -> [ACP] + H+ + palmitate | cytosol | 3.1.2.14, 2.3.1.85 | OLAH or FASN | 7567999 Closed in the default model.
MAR11305: Fas180 | 3 H+ + malonyl-CoA + 2 NADPH + palmitate -> CO2 + CoA + H2O + 2 NADP+ + stearate | cytosol | 2.7.1.91 | - | 22041191 Closed in the default model.
MAR02248 | H2O + tridecanoyl-[ACP] -> [ACP] + H+ + tridecylic acid | cytosol | 3.1.2.14, 2.3.1.85 | OLAH or FASN | - Closed in the default model.
MAR02253 | H2O + pentadecanoyl-[ACP] -> [ACP] + H+ + pentadecylic acid | cytosol | 3.1.2.14, 2.3.1.85 | OLAH or FASN | - Closed in the default model.
MAR02258 | H2O + heptadecanoyl-[ACP] -> [ACP] + H+ + margaric acid | cytosol | 3.1.2.14, 2.3.1.85 | OLAH or FASN | -
MAR00145: Fatty Acyl Coenzyme A Desaturase (N-C18:2CoA -> N-C18:3CoA) | H+ + linolenoyl-CoA + NADH + O2 -> (6Z,9Z,12Z,15Z)-octadecatetraenoyl-CoA + 2 H2O + NAD+ | cytosol | 1.14.19.1 | FADS2 | - Closed in the default model.
MAR00745: Fatty-Acyl Coenzyme A Elongation (N-C20:4CoA) | (6Z,9Z,12Z,15Z)-octadecatetraenoyl-CoA + 5 H+ + malonyl-CoA + 4 NADPH + O2 -> (8Z,11Z,14Z,17Z)-eicosatetraenoyl-CoA + CO2 + CoA + 3 H2O + 4 NADP+ | cytosol | 2.3.1.86 | ELOVL5 or ELOVL4 or ELOVL6 or ELOVL2 | 11138005, 15189125 Closed in the default model.
MAR00186: Fatty Acyl Coenzyme A Desaturase (N-C20:4CoA -> N-C20:5CoA) | (8Z,11Z,14Z,17Z)-eicosatetraenoyl-CoA + H+ + NADH + O2 -> (5Z,8Z,11Z,14Z,17Z)-eicosapentaenoyl-CoA + 2 H2O + NAD+ | cytosol | 1.14.19.1 | FADS1 | -
MAR00749: Fatty-Acyl Coenzyme A Elongation (N-C20:5CoA) | (5Z,8Z,11Z,14Z,17Z)-eicosapentaenoyl-CoA + 5 H+ + malonyl-CoA + 4 NADPH + O2 -> (7Z,10Z,13Z,16Z,19Z)-docosapentaenoyl-CoA + CO2 + CoA + 3 H2O + 4 NADP+ | cytosol | 2.3.1.86 | ELOVL5 or ELOVL4 or ELOVL6 or ELOVL2 | 11138005, 15189125 Closed in the default model.
MAR00152: Fatty Acyl Coenzyme A Desaturase (N-C18:2CoA -> N-C18:3CoA) | H+ + linoleoyl-CoA + NADH + O2 -> gamma-linolenoyl-CoA + 2 H2O + NAD+ | cytosol | 1.14.99.25 | FADS2 or FADS1 | - Closed in the default model.
MAR00743: Fatty-Acyl Coenzyme A Elongation (N-C18:3CoA) | gamma-linolenoyl-CoA + 5 H+ + malonyl-CoA + 4 NADPH + O2 -> CO2 + CoA + dihomo-gamma-linolenoyl-CoA + 3 H2O + 4 NADP+ | cytosol | 2.3.1.86 | ELOVL5 or ELOVL4 or ELOVL6 or ELOVL2 | 11138005, 15189125 Closed in the default model.
MAR00181: Fatty Acyl Coenzyme A Desaturase (N-C20:3CoA -> N-C20:4CoA) | dihomo-gamma-linolenoyl-CoA + H+ + NADH + O2 -> arachidonyl-CoA + 2 H2O + NAD+ | cytosol | 1.14.19.1 | FADS1 | -
MAR00747: Fatty-Acyl Coenzyme A Elongation (N-C20:4CoA) | arachidonyl-CoA + 5 H+ + malonyl-CoA + 4 NADPH + O2 -> (7Z,10Z,13Z,16Z)-docosatetraenoyl-CoA + CO2 + CoA + 3 H2O + 4 NADP+ | cytosol | 2.3.1.86 | ELOVL5 or ELOVL4 or ELOVL6 or ELOVL2 | 11138005, 15189125 Closed in the default model.
MAR00205: Fatty Acyl Coenzyme A Desaturase (N-C22:4CoA -> N-C22:5CoA) | H+ + NADH + O2 + (7Z,10Z,13Z,16Z)-docosatetraenoyl-CoA -> (4Z,7Z,10Z,13Z,16Z)-docosapentaenoyl-CoA + 2 H2O + NAD+ | peroxisome | 1.14.19.1 | - | - Closed in the default model.
MAR00218: Fatty Acyl Coenzyme A Desaturase (N-C22:5CoA -> N-C22:6CoA) | H+ + NADH + O2 + (7Z,10Z,13Z,16Z,19Z)-docosapentaenoyl-CoA -> (4Z,7Z,10Z,13Z,16Z,19Z)-docosahexaenoyl-CoA + 2 H2O + NAD+ | peroxisome | 1.14.19.1 | - | -
MAR01036: Fatty Acyl Coenzyme A Synthase (N-C8:0CoA), Lumped Reaction | acetyl-CoA + 9 H+ + 3 malonyl-CoA + 6 NADPH -> 3 CO2 + 3 CoA + 3 H2O + 6 NADP+ + octanoyl-CoA | cytosol | 2.3.1.86 | FASN | 11756679, 15507492, 2669958
MAR01012: Fatty Acyl Coenzyme A Synthase (N-C10:0CoA) | 3 H+ + malonyl-CoA + 2 NADPH + octanoyl-CoA -> CO2 + CoA + decanoyl-CoA + H2O + 2 NADP+ | cytosol | 2.3.1.86 | - | 11756679, 15507492, 2669958 Closed in the default model.
MAR01019: Fatty-Acyl Coenzyme A Synthase (N-C12:0CoA) | decanoyl-CoA + 3 H+ + malonyl-CoA + 2 NADPH -> CO2 + CoA + H2O + lauroyl-CoA + 2 NADP+ | cytosol | 2.3.1.86 | - | 11756679, 15507492 Closed in the default model.
MAR01024: Fatty-Acyl Coenzyme A Synthase (N-C14:0CoA) | 3 H+ + lauroyl-CoA + malonyl-CoA + 2 NADPH -> CO2 + CoA + H2O + myristoyl-CoA + 2 NADP+ | cytosol | 2.3.1.86 | - | 11756679, 15507492, 2669958 Closed in the default model.
MAR01031: Fatty-Acyl Coenzyme A Synthase (N-C16:0CoA) | 3 H+ + malonyl-CoA + myristoyl-CoA + 2 NADPH -> CO2 + CoA + H2O + 2 NADP+ + palmitoyl-CoA | cytosol | 2.3.1.86 | - | 11756679, 15507492, 2669958 Closed in the default model.
MAR00144: Palmitoyl Coenzyme A Desaturase (N-C16:0CoA -> N-C16:1CoA) | H+ + NADH + O2 + palmitoyl-CoA -> 2 H2O + NAD+ + palmitoleoyl-CoA | cytosol | 1.14.19.1 | SCD | 14967823
MAR03618: RE3241C | H+ + malonyl-CoA + palmitoleoyl-CoA -> CO2 + CoA + 3-Oxo-Cis-9-Octadecenoyl Coenzyme A | cytosol | 2.3.1.16 | ELOVL5 or ELOVL4 or ELOVL6 or ELOVL2 | 10970790 Closed in the default model.
MAR03620: RE3242C | H+ + NADPH + 3-Oxo-Cis-9-Octadecenoyl Coenzyme A -> NADP+ + 3(S)-Hydroxy-Cis-9-Octadecenoyl Coenzyme A | cytosol | 2.3.1.16 | - | 10970790 Closed in the default model.
MAR03623: RE3243C | 3(S)-Hydroxy-Cis-9-Octadecenoyl Coenzyme A -> H2O + Trans,Cis-2,9-Octadecadienoyl Coenzyme A | cytosol | 4.2.1.17 | - | 10970790, 11567032, 2114179 Closed in the default model.
MAR03745: RE3244C | H+ + NADPH + Trans,Cis-2,9-Octadecadienoyl Coenzyme A -> NADP+ + oleoyl-CoA | cytosol | 5.1.99.4 | - | 10970790 Closed in the default model.
MAR00149: Fatty Acyl Coenzyme A Desaturase (N-C18:1CoA -> N-C18:2CoA) | H+ + NADH + O2 + oleoyl-CoA -> (6Z,9Z)-octadecadienoyl-CoA + 2 H2O + NAD+ | cytosol | 1.14.99.25 | FADS2 | - Closed in the default model.
MAR01032: Fatty-Acyl Coenzyme A Synthase (N-C18:0CoA) | 3 H+ + malonyl-CoA + 2 NADPH + palmitoyl-CoA -> CO2 + CoA + H2O + 2 NADP+ + stearoyl-CoA | cytosol | 2.3.1.86 | - | 11756679, 15507492, 2669958 Closed in the default model.
MAR00146: Stearoyl Coenzyme A Desaturase (N-C18:0CoA -> N-C18:1CoA) | H+ + NADH + O2 + stearoyl-CoA -> 2 H2O + NAD+ + oleoyl-CoA | cytosol | 1.14.19.1 | SCD | 14967823
MAR00147: Stearoyl Coenzyme A Desaturase (N-C18:0CoA -> N-C18:1CoA) | H+ + NADH + O2 + stearoyl-CoA -> 2 H2O + NAD+ + 11-Octadecenoyl Coenzyme A | cytosol | 1.14.19.1 | SCD | 14967823
MAR00150: Fatty Acyl Coenzyme A Desaturase (N-C18:1CoA -> N-C18:2CoA) | H+ + NADH + O2 + 11-Octadecenoyl Coenzyme A -> (6Z,9Z)-octadecadienoyl-CoA + 2 H2O + NAD+ | cytosol | 1.14.19.1 | FADS2 | - Closed in the default model.
MAR00148: Stearoyl Coenzyme A Desaturase (N-C18:0CoA -> N-C18:1CoA) | H+ + NADH + O2 + stearoyl-CoA -> (2E)-octadecenoyl-CoA + 2 H2O + NAD+ | cytosol | 1.14.19.1 | SCD | 14967823
MAR00151: Fatty Acyl Coenzyme A Desaturase (N-C18:1CoA -> N-C18:2CoA) | (2E)-octadecenoyl-CoA + H+ + NADH + O2 -> (6Z,9Z)-octadecadienoyl-CoA + 2 H2O + NAD+ | cytosol | 1.14.99.25 | FADS2 | - Closed in the default model.
MAR09938: Desaturation of Myristic Acid to 9-Tetradecenoic Acid | H+ + myristoyl-CoA + NADH + O2 -> 2 H2O + NAD+ + Tetradecenoyl Coenzyme A (N-C14:1) | cytosol | 1.14.19.1 | FADS2 | - Closed in the default model.
MAR01471: B-Ketoacyl Synthetase (Palmitate, N-C16:0) | acetyl-CoA + 20 H+ + 7 malonyl-CoA + 14 NADPH -> 7 CO2 + 8 CoA + 6 H2O + 14 NADP+ + palmitate | cytosol | 2.3.1.85 | - | 11756679, 15507492, 2669958 Closed in the default model.
MAR02185: (3R)-3-Hydroxytetradecanoyl-[Acyl-Carrier-Protein]:NADP+ Oxidoreductase Fatty Acid Biosynthesis | HMA + NADP+ -> 3-oxotetradecanoyl-[ACP] + H+ + NADPH | cytosol | 2.3.1.85 | FASN | 11750882, 4452359, 6137188, 7567999, 7834997, 8962082
MAR02494: RE0569E | H+ + malonyl-CoA + eicosanoyl-CoA -> CO2 + CoA + 3-oxodocosanoyl-CoA | extracellular | - | LOXL2 | 10479480 Closed in the default model.
MAR03619: RE3241R | H+ + malonyl-CoA + palmitoleoyl-CoA -> CO2 + CoA + 3-Oxo-Cis-9-Octadecenoyl Coenzyme A | endoplasmic reticulum | 2.3.1.16 | ELOVL5 or ELOVL1 or ELOVL6 or ELOVL2 | 10970790
MAR03621: RE3242R | H+ + NADPH + 3-Oxo-Cis-9-Octadecenoyl Coenzyme A <-> NADP+ + 3(S)-Hydroxy-Cis-9-Octadecenoyl Coenzyme A | endoplasmic reticulum | 4.2.1.17 | ELOVL1 | 10970790
MAR03624: RE3243R | 3(S)-Hydroxy-Cis-9-Octadecenoyl Coenzyme A <-> H2O + Trans,Cis-2,9-Octadecadienoyl Coenzyme A | endoplasmic reticulum | 4.2.1.17 | ELOVL1 | 10970790, 11567032, 2114179
MAR03749: RE3244R | H+ + NADPH + Trans,Cis-2,9-Octadecadienoyl Coenzyme A <-> NADP+ + oleoyl-CoA | endoplasmic reticulum | - | ELOVL1 | 10970790
MAR03604: RE3224R | H+ + malonyl-CoA + oleoyl-CoA -> CO2 + CoA + 3-oxo-11-cis-eicosenoyl-CoA | endoplasmic reticulum | - | ELOVL5 or ELOVL1 or ELOVL6 or ELOVL2 | 10970790
MAR03607: RE3227R | H+ + NADPH + 3-oxo-11-cis-eicosenoyl-CoA <-> NADP+ + 3(S)-hydroxy-11-cis-eicosenoyl-CoA | endoplasmic reticulum | - | ELOVL1 | 10970790
MAR03608: RE3228R | 3(S)-hydroxy-11-cis-eicosenoyl-CoA <-> H2O + trans,cis-2,11-eicosadienoyl-CoA | endoplasmic reticulum | - | ELOVL1 | 10970790
MAR03609: RE3229R | H+ + NADPH + trans,cis-2,11-eicosadienoyl-CoA <-> (11Z)-eicosenoyl-CoA + NADP+ | endoplasmic reticulum | - | ELOVL1 | 10970790
MAR03605: RE3225R | (11Z)-eicosenoyl-CoA + H+ + malonyl-CoA -> CO2 + CoA + 3-oxo-13cis-docosenoyl-CoA | endoplasmic reticulum | - | ELOVL5 or ELOVL1 or ELOVL6 or ELOVL2 | 10970790
MAR03610: RE3230R | H+ + NADPH + 3-oxo-13cis-docosenoyl-CoA <-> NADP+ + 3(S)-hydroxy-13-cis-docosenoyl-CoA | endoplasmic reticulum | - | ELOVL1 | 10970790
MAR03611: RE3231R | 3(S)-hydroxy-13-cis-docosenoyl-CoA <-> H2O + trans,cis-2,13-docosadienoyl-CoA | endoplasmic reticulum | - | ELOVL1 | 10970790
MAR03612: RE3232R | H+ + NADPH + trans,cis-2,13-docosadienoyl-CoA <-> (13Z)-docosenoyl-CoA + NADP+ | endoplasmic reticulum | - | ELOVL1 | 10970790
MAR03606: RE3226R | (13Z)-docosenoyl-CoA + H+ + malonyl-CoA -> CO2 + CoA + 3-oxo-cis-15-tetracosaenoyl-CoA | endoplasmic reticulum | - | ELOVL5 or ELOVL1 or ELOVL6 or ELOVL2 | 10970790
MAR03615: RE3234R | H+ + NADPH + 3-oxo-cis-15-tetracosaenoyl-CoA <-> NADP+ + 3(S)-hydroxy-cis-15-tetracosaenoyl-CoA | endoplasmic reticulum | 1.1.1.35 | ELOVL1 | 10970790
MAR03616: RE3235R | 3(S)-hydroxy-cis-15-tetracosaenoyl-CoA <-> H2O + trans,cis-2,15-tetracosadienoyl-CoA | endoplasmic reticulum | 1.1.1.35 | ELOVL1 | 10970790
MAR03617: RE3236R | H+ + NADPH + trans,cis-2,15-tetracosadienoyl-CoA <-> (15Z)-tetracosenoyl-CoA + NADP+ | endoplasmic reticulum | - | ELOVL1 | 10970790